Carbon metabolism - Biomaibacter acetigenes
KEGG pathway bacg01200
Organism: Biomaibacter acetigenes (Prokaryotes > Bacteria > Clostridia > Biomaibacter)
Projected from a reference pathway through KEGG orthologs, so not all of it need apply to this organism.
Only part of this genome's gene assignments is listed here.
Class: Pathway map

Carbon metabolism is the most basic aspect of life. This map presents an overall view of central carbon metabolism, where the number of carbons is shown for each compound denoted by a circle, excluding a cofactor (CoA, CoM, THF, or THMPT) that is replaced by an asterisk. The map contains carbon utilization pathways of glycolysis (map00010), pentose phosphate pathway (map00030), and citrate cycle (map00020), and six known carbon fixation pathways (map00710 and map00720) as well as some pathways of methane metabolism (map00680). The six carbon fixation pathways are: (1) reductive pentose phosphate cycle (Calvin cycle) in plants and cyanobacteria that perform oxygenic photosynthesis, (2) reductive citrate cycle in photosynthetic green sulfur bacteria and some chemolithoautotrophs, (3) 3-hydroxypropionate bi-cycle in photosynthetic green nonsulfur bacteria, two variants of 4-hydroxybutyrate pathways in Crenarchaeota called (4) hydroxypropionate-hydroxybutyrate cycle and (5) dicarboxylate-hydroxybutyrate cycle, and (6) reductive acetyl-CoA pathway in methanogenic bacteria.

[Pentose phosphate pathway, non-oxidative phase, fructose-6P => ribose-5P (module M00007, complete in this genome)]
1) D-Fructose 6-phosphate + D-Glyceraldehyde 3-phosphate <=> D-Erythrose 4-phosphate + D-Xylulose 5-phosphate (R01067, EC 2.2.1.1). Catalysed by transketolase: D2962_05125, D2962_05130, D2962_11760, D2962_11765, D2962_14900.
2) D-Erythrose 4-phosphate + D-Fructose 6-phosphate <=> Sedoheptulose 7-phosphate + D-Glyceraldehyde 3-phosphate. Sedoheptulose 7-phosphate + D-Glyceraldehyde 3-phosphate <=> D-Erythrose 4-phosphate + D-Fructose 6-phosphate (R08575, EC 2.2.1.2). Catalysed by transaldolase: fsa (D2962_10075), D2962_14905.
3) Sedoheptulose 7-phosphate + D-Glyceraldehyde 3-phosphate <=> D-Ribose 5-phosphate + D-Xylulose 5-phosphate (R01641, EC 2.2.1.1). Catalysed by transketolase: D2962_05125, D2962_05130, D2962_11760, D2962_11765, D2962_14900.
4) D-Xylulose 5-phosphate <=> D-Ribulose 5-phosphate. D-Ribulose 5-phosphate <=> D-Xylulose 5-phosphate (R01529, EC 5.1.3.1). Catalysed by ribulose-phosphate 3-epimerase: D2962_07035.
5) D-Ribulose 5-phosphate <=> D-Ribose 5-phosphate. D-Ribose 5-phosphate <=> D-Ribulose 5-phosphate (R01056, EC 5.3.1.6). Catalysed by ribose 5-phosphate isomerase B: rpiB (D2962_05110), rpiB (D2962_15530).

[Formaldehyde assimilation, ribulose monophosphate pathway (module M00345, complete in this genome)]
1) D-Ribulose 5-phosphate + Formaldehyde <=> D-arabino-Hex-3-ulose 6-phosphate (R05338, EC 4.1.2.43). Catalysed by 3-hexulose-6-phosphate synthase: D2962_03505.
2) D-arabino-Hex-3-ulose 6-phosphate <=> D-Fructose 6-phosphate (R05339, EC 5.3.1.27). Catalysed by 6-phospho-3-hexuloisomerase: hxlB (D2962_03510).
3) D-Fructose 6-phosphate => D-Fructose 1,6-bisphosphate. ATP + D-Fructose 6-phosphate <=> ADP + D-Fructose 1,6-bisphosphate (R00756, EC 2.7.1.11). Catalysed by 6-phosphofructokinase 1: pfkA (D2962_05680); ATP-dependent phosphofructokinase / diphosphate-dependent phosphofructokinase: D2962_03905, D2962_16740.
4) D-Fructose 1,6-bisphosphate <=> D-Glyceraldehyde 3-phosphate. D-Fructose 1,6-bisphosphate <=> Glycerone phosphate + D-Glyceraldehyde 3-phosphate (R01068, EC 4.1.2.13). Catalysed by fructose 1,6-bisphosphate aldolase/phosphatase: D2962_13700; fructose-bisphosphate aldolase, class II: fba (D2962_11980).

[Glycine cleavage system (module M00621, complete in this genome)]
1) Glycine + Lipoylprotein <=> [Protein]-S8-aminomethyldihydrolipoyllysine + CO2 (R03425, EC 1.4.4.2). Catalysed by glycine cleavage system P protein (glycine dehydrogenase) subunit 1: D2962_03600; glycine cleavage system P protein (glycine dehydrogenase) subunit 2: D2962_03605.
2) [Protein]-S8-aminomethyldihydrolipoyllysine + Tetrahydrofolate <=> Dihydrolipoylprotein + 5,10-Methylenetetrahydrofolate + Ammonia (R04125, EC 2.1.2.10). Catalysed by glycine cleavage system T protein (aminomethyltransferase): gcvT (D2962_03590).
3) Dihydrolipoylprotein => Lipoylprotein. Dihydrolipoylprotein + NAD+ <=> Lipoylprotein + NADH + H+ (R03815, EC 1.8.1.4). Catalysed by dihydrolipoyl dehydrogenase: lpdA (D2962_10020), lpdA (D2962_11090), lpdA (D2962_11245), lpdA (D2962_12380).
4) From the substrate of step 2: Glycine + Tetrahydrofolate => Ammonia + 5,10-Methylenetetrahydrofolate. Glycine + Tetrahydrofolate + NAD+ <=> 5,10-Methylenetetrahydrofolate + Ammonia + CO2 + NADH + H+ (R01221, EC 1.4.1.27). Catalysed by glycine cleavage system P protein (glycine dehydrogenase) subunit 1: D2962_03600; glycine cleavage system P protein (glycine dehydrogenase) subunit 2: D2962_03605; dihydrolipoyl dehydrogenase: lpdA; glycine cleavage system T protein (aminomethyltransferase): gcvT; glycine cleavage system H protein: gcvH (D2962_03595), gcvH (D2962_12350).

[Pyruvate oxidation, pyruvate => acetyl-CoA (module M00307, complete in this genome)]
1) Pyruvate + Thiamin diphosphate => 2-(alpha-Hydroxyethyl)thiamine diphosphate. Reaction R00014.
2) 2-(alpha-Hydroxyethyl)thiamine diphosphate + Enzyme N6-(lipoyl)lysine => [Dihydrolipoyllysine-residue acetyltransferase] S-acetyldihydrolipoyllysine + Thiamin diphosphate. Reaction R03270.
3) [Dihydrolipoyllysine-residue acetyltransferase] S-acetyldihydrolipoyllysine => Acetyl-CoA + Enzyme N6-(dihydrolipoyl)lysine. Acetyl-CoA + Enzyme N6-(dihydrolipoyl)lysine <=> CoA + [Dihydrolipoyllysine-residue acetyltransferase] S-acetyldihydrolipoyllysine (R02569, EC 2.3.1.12). Catalysed by pyruvate dehydrogenase E2 component (dihydrolipoyllysine-residue acetyltransferase): D2962_09855.
Alternative to steps 1-3: Pyruvate => Acetyl-CoA. Pyruvate + CoA + NAD+ <=> Acetyl-CoA + CO2 + NADH + H+ (R00209, EC 1.2.1.104). Catalysed by dihydrolipoyl dehydrogenase: lpdA; pyruvate dehydrogenase E2 component (dihydrolipoyllysine-residue acetyltransferase): D2962_09855. Alternatively: 2 Reduced ferredoxin + Acetyl-CoA + CO2 + 2 H+ <=> 2 Oxidized ferredoxin + Pyruvate + CoA (R01196, EC 1.2.7.1, 1.2.7.11). Catalysed by pyruvate ferredoxin oxidoreductase alpha subunit: porA (D2962_16265); pyruvate ferredoxin oxidoreductase beta subunit: D2962_16260; pyruvate ferredoxin oxidoreductase delta subunit: D2962_16270; pyruvate ferredoxin oxidoreductase gamma subunit: D2962_16275; 2-oxoglutarate/2-oxoacid ferredoxin oxidoreductase subunit alpha: vorB (D2962_05340), D2962_07820, D2962_08030; 2-oxoglutarate/2-oxoacid ferredoxin oxidoreductase subunit beta: D2962_05345, D2962_07825, D2962_08025; pyruvate-ferredoxin/flavodoxin oxidoreductase: nifJ (D2962_12855). Alternatively: Pyruvate + CoA + Oxidized flavodoxin <=> Acetyl-CoA + CO2 + Reduced flavodoxin (R10866, EC 1.2.8.1). Catalysed by pyruvate-ferredoxin/flavodoxin oxidoreductase: nifJ.
4) Enzyme N6-(dihydrolipoyl)lysine => Enzyme N6-(lipoyl)lysine. Enzyme N6-(dihydrolipoyl)lysine + NAD+ <=> Enzyme N6-(lipoyl)lysine + NADH + H+ (R07618, EC 1.8.1.4). Catalysed by dihydrolipoyl dehydrogenase: lpdA.

[Cysteine biosynthesis, serine => cysteine (module M00021, complete in this genome)]
1) L-Serine => O-Acetyl-L-serine. L-Serine + Acetyl-CoA <=> O-Acetyl-L-serine + CoA (R00586, EC 2.3.1.30). Catalysed by serine O-acetyltransferase: cysE (D2962_16035).
2) O-Acetyl-L-serine + Hydrogen sulfide => L-Cysteine. O-Acetyl-L-serine + Hydrogen sulfide <=> L-Cysteine + Acetate (R00897, EC 2.5.1.47). Catalysed by cysteine synthase: cysK (D2962_10555).

[Phosphate acetyltransferase-acetate kinase pathway, acetyl-CoA => acetate (module M00579, complete in this genome)]
1) Acetyl-CoA <=> Acetyl phosphate. Acetyl-CoA + Orthophosphate <=> CoA + Acetyl phosphate (R00230, EC 2.3.1.8). Catalysed by phosphate acetyltransferase: D2962_07100.
2) Acetyl phosphate <=> Acetate. ATP + Acetate <=> ADP + Acetyl phosphate (R00315, EC 2.7.2.1). Catalysed by acetate kinase: D2962_07105.

[Reductive pentose phosphate cycle (Calvin cycle) (module M00165, partly present)]
1) CO2 + D-Ribulose 1,5-bisphosphate => 3-Phospho-D-glycerate. Reaction R00024.
2) 3-Phospho-D-glycerate <=> 3-Phospho-D-glyceroyl phosphate. ATP + 3-Phospho-D-glycerate <=> ADP + 3-Phospho-D-glyceroyl phosphate (R01512, EC 2.7.2.3). Catalysed by phosphoglycerate kinase: D2962_12115.
3) 3-Phospho-D-glyceroyl phosphate <=> D-Glyceraldehyde 3-phosphate. D-Glyceraldehyde 3-phosphate + Orthophosphate + NAD+ <=> 3-Phospho-D-glyceroyl phosphate + NADH + H+ (R01061, EC 1.2.1.12, 1.2.1.59). Catalysed by glyceraldehyde 3-phosphate dehydrogenase (phosphorylating): gap (D2962_12125); glyceraldehyde-3-phosphate dehydrogenase (NAD(P)+) (phosphorylating): gap (D2962_12285). Alternatively: D-Glyceraldehyde 3-phosphate + Orthophosphate + NADP+ <=> 3-Phospho-D-glyceroyl phosphate + NADPH + H+ (R01063, EC 1.2.1.59). Catalysed by glyceraldehyde-3-phosphate dehydrogenase (NAD(P)+) (phosphorylating): gap.
4) D-Glyceraldehyde 3-phosphate <=> Glycerone phosphate (R01015, EC 5.3.1.1). Catalysed by triosephosphate isomerase (TIM): D2962_12110.
5) D-Glyceraldehyde 3-phosphate + Glycerone phosphate <=> D-Fructose 1,6-bisphosphate. Reaction R01068 (D2962_13700, fba), as in step 4 of module M00345.
6) D-Fructose 1,6-bisphosphate => D-Fructose 6-phosphate. D-Fructose 1,6-bisphosphate + H2O <=> D-Fructose 6-phosphate + Orthophosphate (R00762, EC 3.1.3.11). Catalysed by fructose 1,6-bisphosphate aldolase/phosphatase: D2962_13700.
7) D-Fructose 6-phosphate + D-Glyceraldehyde 3-phosphate <=> D-Erythrose 4-phosphate + D-Xylulose 5-phosphate. Reaction R01067 (D2962_05125, D2962_05130, D2962_11760, D2962_11765, D2962_14900), as in step 1 of module M00007.
8) D-Erythrose 4-phosphate + Glycerone phosphate => Sedoheptulose 1,7-bisphosphate. Sedoheptulose 1,7-bisphosphate <=> Glycerone phosphate + D-Erythrose 4-phosphate (R01829, EC 4.1.2.13). Catalysed by fructose-bisphosphate aldolase, class II: fba.
9) From the product of step 7: D-Erythrose 4-phosphate + D-Fructose 6-phosphate <=> Sedoheptulose 7-phosphate + D-Glyceraldehyde 3-phosphate. Reaction R08575 (fsa, D2962_14905), as in step 2 of module M00007.
10) From the product of step 8: Sedoheptulose 1,7-bisphosphate => Sedoheptulose 7-phosphate. Reaction R01845.
11) Sedoheptulose 7-phosphate + D-Glyceraldehyde 3-phosphate <=> D-Ribose 5-phosphate + D-Xylulose 5-phosphate. Reaction R01641 (D2962_05125, D2962_05130, D2962_11760, D2962_11765, D2962_14900), as in step 3 of module M00007.
12) D-Ribose 5-phosphate <=> D-Ribulose 5-phosphate. Reaction R01056 (rpiB), as in step 5 of module M00007.
13) From the product of step 11: D-Xylulose 5-phosphate <=> D-Ribulose 5-phosphate. Reaction R01529 (D2962_07035), as in step 4 of module M00007.
14) D-Ribulose 5-phosphate => D-Ribulose 1,5-bisphosphate. Reaction R01523.

[Glycolysis (Embden-Meyerhof pathway), glucose => pyruvate (module M00001, partly present)]
1) alpha-D-Glucose => alpha-D-Glucose 6-phosphate. ATP + alpha-D-Glucose <=> ADP + alpha-D-Glucose 6-phosphate (R01786, EC 2.7.1.2). Catalysed by glucokinase: D2962_03080, D2962_11795, D2962_12690.
2) alpha-D-Glucose 6-phosphate <=> D-Fructose 6-phosphate (R13199, EC 5.3.1.9). Catalysed by glucose-6-phosphate isomerase, archaeal: D2962_03500; glucose/mannose-6-phosphate isomerase: D2962_12680.
3) D-Fructose 6-phosphate => D-Fructose 1,6-bisphosphate. Reaction R00756 (pfkA, D2962_03905, D2962_16740), as in step 3 of module M00345.
4) D-Fructose 1,6-bisphosphate <=> Glycerone phosphate + D-Glyceraldehyde 3-phosphate. Reaction R01068 (D2962_13700, fba), as in step 4 of module M00345.
5) Glycerone phosphate <=> D-Glyceraldehyde 3-phosphate. Reaction R01015 (D2962_12110), as in step 4 of module M00165.
6) D-Glyceraldehyde 3-phosphate <=> 3-Phospho-D-glyceroyl phosphate. Reaction R01061 (gap), as in step 3 of module M00165. Alternatively: Reaction R01063 (gap), as in step 3 of module M00165.
7) 3-Phospho-D-glyceroyl phosphate <=> 3-Phospho-D-glycerate. Reaction R01512 (D2962_12115), as in step 2 of module M00165.
8) 3-Phospho-D-glycerate <=> 2-Phospho-D-glycerate. Reaction R01518.
9) 2-Phospho-D-glycerate <=> Phosphoenolpyruvate. 2-Phospho-D-glycerate <=> Phosphoenolpyruvate + H2O (R00658, EC 4.2.1.11). Catalysed by enolase 1/2/3: D2962_12100.
10) Phosphoenolpyruvate => Pyruvate. Reaction R00200.

[Reductive acetyl-CoA pathway (Wood-Ljungdahl pathway) (module M00377, partly present)]
1) CO2 <=> CO. CO + H2O + 2 Oxidized ferredoxin <=> CO2 + 2 Reduced ferredoxin + 2 H+ (R07157, EC 1.2.7.4). Catalysed by anaerobic carbon-monoxide dehydrogenase iron sulfur subunit: D2962_04815; anaerobic carbon-monoxide dehydrogenase catalytic subunit: cooS (D2962_12415).
2) From the substrate of step 1: CO2 => Formate. Reaction R00134 or R12754.
3) Formate + Tetrahydrofolate => 10-Formyltetrahydrofolate. Tetrahydrofolate + Formate + ATP <=> ADP + Orthophosphate + 10-Formyltetrahydrofolate (R00943, EC 6.3.4.3). Catalysed by formate--tetrahydrofolate ligase: D2962_12405.
4) 10-Formyltetrahydrofolate => 5,10-Methenyltetrahydrofolate. 5,10-Methenyltetrahydrofolate + H2O <=> 10-Formyltetrahydrofolate + H+ (R01655, EC 3.5.4.9). Catalysed by methylenetetrahydrofolate dehydrogenase (NADP+) / methenyltetrahydrofolate cyclohydrolase: D2962_03920, D2962_05835, D2962_12395; methenyltetrahydrofolate cyclohydrolase: D2962_04805, D2962_12400.
5) 5,10-Methenyltetrahydrofolate => 5,10-Methylenetetrahydrofolate. 5,10-Methylenetetrahydrofolate + NADP+ <=> 5,10-Methenyltetrahydrofolate + NADPH (R01220, EC 1.5.1.5). Catalysed by methylenetetrahydrofolate dehydrogenase (NADP+) / methenyltetrahydrofolate cyclohydrolase: D2962_03920, D2962_05835, D2962_12395.
6) 5,10-Methylenetetrahydrofolate => 5-Methyltetrahydrofolate. 5-Methyltetrahydrofolate + NAD+ <=> 5,10-Methylenetetrahydrofolate + NADH + H+ (R07168, EC 1.5.1.54). Catalysed by methylenetetrahydrofolate reductase (NADH): D2962_12385, D2962_14505.
7) CO + 5-Methyltetrahydrofolate => Tetrahydrofolate + Acetyl-CoA. 5-Methyltetrahydrofolate + Co(I) corrinoid protein + H+ <=> Methyl-Co(III) corrinoid protein + Tetrahydrofolate (R02289, EC 2.1.1.258). Catalysed by 5-methyltetrahydrofolate corrinoid/iron sulfur protein methyltransferase: D2962_12360. Then: Acetyl-CoA + Co(I) corrinoid protein + H+ <=> CO + Methyl-Co(III) corrinoid protein + CoA (R08433, EC 2.3.1.169). Catalysed by acetyl-CoA synthase: cdhC (D2962_12355). Alternatively: Tetrahydrofolate + Acetyl-CoA <=> 5-Methyltetrahydrofolate + CoA + CO (R10243, EC 2.1.1.258, 2.3.1.169). Catalysed by acetyl-CoA decarbonylase/synthase, CODH/ACS complex subunit delta: D2962_12370; acetyl-CoA decarbonylase/synthase, CODH/ACS complex subunit gamma: D2962_12365; acetyl-CoA synthase: cdhC; 5-methyltetrahydrofolate corrinoid/iron sulfur protein methyltransferase: D2962_12360.

[Semi-phosphorylative Entner-Doudoroff pathway, gluconate => glycerate-3P (module M00308, partly present)]
1) D-Gluconic acid => 2-Dehydro-3-deoxy-D-gluconate. Reaction R01538.
2) 2-Dehydro-3-deoxy-D-gluconate => 2-Dehydro-3-deoxy-6-phospho-D-gluconate. ATP + 2-Dehydro-3-deoxy-D-gluconate <=> ADP + 2-Dehydro-3-deoxy-6-phospho-D-gluconate (R01541, EC 2.7.1.45). Catalysed by 2-dehydro-3-deoxygluconokinase: D2962_02015, D2962_02715.
3) 2-Dehydro-3-deoxy-6-phospho-D-gluconate <=> D-Glyceraldehyde 3-phosphate + Pyruvate (R05605, EC 4.1.2.14). Catalysed by 2-dehydro-3-deoxyphosphogluconate aldolase / (4S)-4-hydroxy-2-oxoglutarate aldolase: eda (D2962_02010).
4) D-Glyceraldehyde 3-phosphate <=> 3-Phospho-D-glyceroyl phosphate. Reaction R01061 (gap), as in step 3 of module M00165. Alternatively: Reaction R01063 (gap), as in step 3 of module M00165.
5) 3-Phospho-D-glyceroyl phosphate <=> 3-Phospho-D-glycerate. Reaction R01512 (D2962_12115), as in step 2 of module M00165.

[Serine biosynthesis, glycerate-3P => serine (module M00020, partly present)]
1) 3-Phospho-D-glycerate => 3-Phosphonooxypyruvate. 3-Phospho-D-glycerate + NAD+ <=> 3-Phosphonooxypyruvate + NADH + H+ (R01513, EC 1.1.1.95). Catalysed by D-3-phosphoglycerate dehydrogenase / 2-oxoglutarate reductase: D2962_08995, D2962_11935.
2) 3-Phosphonooxypyruvate => O-Phospho-L-serine. Reaction R04173.
3) O-Phospho-L-serine => L-Serine. O-Phospho-L-serine + H2O <=> L-Serine + Orthophosphate (R00582, EC 3.1.3.3). Catalysed by phosphoserine phosphatase: cobC (D2962_09930).

[Citrate cycle, first carbon oxidation, oxaloacetate => 2-oxoglutarate (module M00010, partly present)]
1) Oxaloacetate + Acetyl-CoA <=> Citrate. Reaction R00351.
2) Citrate => Isocitrate. Citrate <=> cis-Aconitate + H2O (R01325, EC 4.2.1.3). Catalysed by aconitate hydratase: D2962_17095. Then: Isocitrate <=> cis-Aconitate + H2O (R01900, EC 4.2.1.3). Catalysed by aconitate hydratase: D2962_17095. Alternatively: Citrate <=> Isocitrate (R01324, EC 4.2.1.3). Catalysed by aconitate hydratase: D2962_17095.
3) Isocitrate => 2-Oxoglutarate. Isocitrate + NADP+ <=> Oxalosuccinate + NADPH + H+ (R01899, EC 1.1.1.42). Catalysed by isocitrate dehydrogenase: icd (D2962_17050). Then: Oxalosuccinate <=> 2-Oxoglutarate + CO2 (R00268, EC 1.1.1.42). Catalysed by isocitrate dehydrogenase: icd. Alternatively: Isocitrate + NADP+ <=> 2-Oxoglutarate + CO2 + NADPH + H+ (R00267, EC 1.1.1.42). Catalysed by isocitrate dehydrogenase: icd.

[Further reactions]
Fumarate <=> (S)-Malate. (S)-Malate <=> Fumarate + H2O (R01082, EC 4.2.1.2). Catalysed by fumarate hydratase subunit alpha: D2962_13995.
Crotonoyl-CoA <=> (S)-3-Hydroxybutanoyl-CoA. (S)-3-Hydroxybutanoyl-CoA <=> Crotonoyl-CoA + H2O (R03026, EC 4.2.1.150). Catalysed by short-chain-enoyl-CoA hydratase: D2962_02285, D2962_02660.
Acetoacetyl-CoA <=> Acetyl-CoA. 2 Acetyl-CoA <=> CoA + Acetoacetyl-CoA (R00238, EC 2.3.1.9). Catalysed by acetyl-CoA C-acetyltransferase: D2962_01180, D2962_02270.
Pyruvate => Phosphoenolpyruvate. ATP + Pyruvate + Orthophosphate <=> AMP + Phosphoenolpyruvate + Diphosphate (R00206, EC 2.7.9.1). Catalysed by pyruvate, orthophosphate dikinase: D2962_06405.
Succinyl-CoA <=> 2-Oxoglutarate. 2 Reduced ferredoxin + Succinyl-CoA + CO2 + 2 H+ <=> 2 Oxidized ferredoxin + 2-Oxoglutarate + CoA (R01197, EC 1.2.7.11, 1.2.7.3). Catalysed by 2-oxoglutarate/2-oxoacid ferredoxin oxidoreductase subunit alpha: vorB, D2962_07820, D2962_08030; 2-oxoglutarate/2-oxoacid ferredoxin oxidoreductase subunit beta: D2962_05345, D2962_07825, D2962_08025; 2-oxoglutarate ferredoxin oxidoreductase subunit delta: D2962_05335, D2962_07815, D2962_08035; 2-oxoglutarate ferredoxin oxidoreductase subunit gamma: D2962_05350, D2962_07830, D2962_08020.
Glycine => L-Serine. 5,10-Methylenetetrahydrofolate + Glycine + H2O <=> Tetrahydrofolate + L-Serine (R00945, EC 2.1.2.1). Catalysed by glycine hydroxymethyltransferase: D2962_15525.
(S)-Malate <=> Pyruvate. (S)-Malate + NAD+ <=> Pyruvate + CO2 + NADH + H+ (R00214, EC 1.1.1.38). Catalysed by malate dehydrogenase (oxaloacetate-decarboxylating): D2962_02810.
Coenzyme M 7-mercaptoheptanoylthreonine-phosphate heterodisulfide => Coenzyme B + Coenzyme M. Coenzyme B + Coenzyme M + 2 Reduced ferredoxin + 2 CO2 + 2 H+ <=> Coenzyme M 7-mercaptoheptanoylthreonine-phosphate heterodisulfide + 2 Oxidized ferredoxin + 2 Formate (R11944, EC 1.8.98.6). Catalysed by formate dehydrogenase (coenzyme F420) alpha subunit: D2962_12430.
Acetyl-CoA => 5-Methyl-5,6,7,8-tetrahydromethanopterin. Acetyl-CoA + 5,6,7,8-Tetrahydromethanopterin <=> CoA + 5-Methyl-5,6,7,8-tetrahydromethanopterin + CO (R09096). Catalysed by acetyl-CoA decarbonylase/synthase, CODH/ACS complex subunit delta: D2962_12370; acetyl-CoA decarbonylase/synthase, CODH/ACS complex subunit gamma: D2962_12365.
Fumarate <=> Succinate. Fumarate + Coenzyme M + Coenzyme B <=> Succinate + Coenzyme M 7-mercaptoheptanoylthreonine-phosphate heterodisulfide (R10660, EC 1.3.4.1). Catalysed by fumarate reductase (CoM/CoB) subunit A: D2962_02060, D2962_02695.
Oxaloacetate => Phosphoenolpyruvate. ATP + Oxaloacetate <=> ADP + Phosphoenolpyruvate + CO2 (R00341, EC 4.1.1.49). Catalysed by phosphoenolpyruvate carboxykinase (ATP): pckA (D2962_00900).
CO => Acetyl-CoA. Acetyl-CoA + Tetrahydrosarcinapterin <=> CoA + 5-Methyl-H4SPT + CO (R10219). Catalysed by acetyl-CoA decarbonylase/synthase, CODH/ACS complex subunit delta: D2962_12370; acetyl-CoA decarbonylase/synthase, CODH/ACS complex subunit gamma: D2962_12365.
D-Ribose 5-phosphate <=> 5-Phospho-alpha-D-ribose 1-diphosphate. ATP + D-Ribose 5-phosphate <=> AMP + 5-Phospho-alpha-D-ribose 1-diphosphate (R01049, EC 2.7.6.1). Catalysed by ribose-phosphate pyrophosphokinase: prs (D2962_00530).
D-Glyceraldehyde => D-Glycerate. D-Glyceraldehyde + H2O + Oxidized ferredoxin <=> D-Glycerate + H+ + Reduced ferredoxin (R08571, EC 1.2.7.5). Catalysed by aldehyde:ferredoxin oxidoreductase: D2962_00060, D2962_02690, D2962_04820.
(S)-3-Hydroxybutanoyl-CoA <=> Acetoacetyl-CoA. (S)-3-Hydroxybutanoyl-CoA + NADP+ <=> Acetoacetyl-CoA + NADPH + H+ (R01976, EC 1.1.1.157). Catalysed by 3-hydroxybutyryl-CoA dehydrogenase: D2962_02275.
2-Oxoglutarate => Succinyl-CoA. 2-Oxoglutarate + CoA + NAD+ <=> Succinyl-CoA + CO2 + NADH + H+ (R08549, EC 1.2.1.105). Catalysed by dihydrolipoyl dehydrogenase: lpdA.
alpha-D-Glucose 6-phosphate <=> beta-D-Fructose 6-phosphate (R02740, EC 5.3.1.9). Catalysed by glucose-6-phosphate isomerase, archaeal: D2962_03500; glucose/mannose-6-phosphate isomerase: D2962_12680.
L-Serine => Ammonia + Pyruvate. L-Serine <=> Pyruvate + Ammonia (R00220, EC 4.3.1.17, 4.3.1.19). Catalysed by L-serine dehydratase: sdaAB (D2962_04865), sdaAA (D2962_04870); threonine dehydratase: D2962_00100, D2962_00870.
Ammonia => Carbamoyl phosphate. ATP + Ammonia + HCO3- <=> ADP + Carbamoyl phosphate + H2O (R00150, EC 2.7.2.2). Catalysed by carbamate kinase: arcC (D2962_05775), arcC (D2962_15445).
Formate => CO2. Formate + Coenzyme F420 <=> CO2 + Reduced coenzyme F420 (R10797, EC 1.17.98.3). Catalysed by formate dehydrogenase (coenzyme F420) alpha subunit: D2962_12430.

[Modules complete in this genome]
Cysteine biosynthesis, serine => cysteine (M00021)
Formaldehyde assimilation, ribulose monophosphate pathway (M00345)
PRPP biosynthesis, ribose-5P => PRPP (M00005)
Pentose phosphate pathway, non-oxidative phase, fructose-6P => ribose-5P (M00007)
Glycine cleavage system (M00621)
Phosphate acetyltransferase-acetate kinase pathway, acetyl-CoA => acetate (M00579)
Pyruvate oxidation, pyruvate => acetyl-CoA (M00307)
